mcadre_results (LewisLabUCSD/iCHO3K): Valine, Leucine, and Isoleucine Metabolism
Organism: Homo sapiens
30 reactions and 28 genes.

1. isoleucine transaminase, EC 2.6.1.42
   2-Oxoglutarate + L-Isoleucine <=> (S)-3-Methyl-2-oxopentanoate + L-Glutamate  (cytosol)
   Genes: BCAT1

2. leucine transaminase, EC 2.6.1.42, 2.6.1.6, 2.6.1.67
   2-Oxoglutarate + L-Leucine <=> 4-Methyl-2-oxopentanoate + L-Glutamate  (cytosol)
   Genes: BCAT1

3. valine transaminase, EC 2.6.1.42, 2.6.1.6
   2-Oxoglutarate + L-Valine <=> 3-Methyl-2-oxobutanoate + L-Glutamate  (cytosol)
   Genes: BCAT1

4. Methylmalonyl-CoA decarboxylase, EC 4.1.1.41, 4.1.1.9
   H+ + (S)-Methylmalonyl-CoA => CO2 + Propanoyl-CoA  (cytosol)
   Genes: MLYCD

5. Methylmalonyl-CoA decarboxylase, peroxisomal, EC 4.1.1.41, 4.1.1.9
   H+ + (S)-Methylmalonyl-CoA => CO2 + Propanoyl-CoA  (peroxisome)
   Genes: MLYCD

6. L-3-aminoisobutyrate transaminase, mitochondrial, EC 2.6.1.40
   2-Methyl-3-oxopropanoate + L-Glutamate <=> L-3-Amino-isobutanoate + 2-Oxoglutarate  (mitochondrion)
   Genes: (ABAT) or (ABAT)

7. isoleucine transaminase, mitochondrial, EC 2.6.1.42
   2-Oxoglutarate + L-Isoleucine <=> (S)-3-Methyl-2-oxopentanoate + L-Glutamate  (mitochondrion)
   Genes: BCAT2

8. 2-oxoisovalerate dehydrogenase (acylating; 3-methyl-2-oxopentanoate), mitochondrial, EC 1.2.1, 1.2.1.25
   (S)-3-Methyl-2-oxopentanoate + CoA + NAD+ => 2-Methylbutanoyl-CoA + CO2 + NADH  (mitochondrion)
   Genes: (DBT) and (BCKDHB and BCKDHA) and (DLD) or (DBT) and (DLD) and (BCKDHB and BCKDHA)

9. acyl-CoA dehydrogenase (2-methylbutanoyl-CoA), mitochondrial, EC 1.3.99.3
   2-Methylbutanoyl-CoA + FAD => trans-2-Methylbut-2-enoyl-CoA + FADH2  (mitochondrion)
   Genes: (ACADSB) or (ACADM)

10. 2-Methylprop-2-enoyl-CoA (2-Methylbut-2-enoyl-CoA), mitochondrial, EC 4.2.1.17
   trans-2-Methylbut-2-enoyl-CoA + H2O <=> (S)-3-Hydroxy-2-methylbutyryl-CoA  (mitochondrion)
   Genes: (ECHS1) or (HADHA) and (HADHB)

11. 3-hydroxyacyl-CoA dehydrogenase (2-Methylacetoacetyl-CoA), mitochondrial, EC 1.1.1.178, 1.1.1.35
   (S)-3-Hydroxy-2-methylbutyryl-CoA + NAD+ <=> 2-Methyl-3-acetoacetyl-CoA + H+ + NADH  (mitochondrion)
   Genes: HSD17B10

12. acetyl-CoA C-acetyltransferase, mitochondrial, EC 2.3.1.16, 2.3.1.9
   2-Methyl-3-acetoacetyl-CoA + CoA <=> Acetyl-CoA + Propanoyl-CoA  (mitochondrion)
   Genes: ACAT1

13. Propionyl-CoA carboxylase, mitochondrial, EC 6.4.1.3
   ATP + Bicarbonate + Propanoyl-CoA => ADP + H+ + (S)-Methylmalonyl-CoA + Phosphate  (mitochondrion)
   Genes: PCCB and PCCA

14. Methylmalonyl-CoA decarboxylase, mitochondrial, EC 4.1.1.41, 4.1.1.9
   H+ + (S)-Methylmalonyl-CoA => CO2 + Propanoyl-CoA  (mitochondrion)
   Genes: MLYCD

15. methylmalonyl-CoA epimerase/racemase, EC 5.1.99.1
   (R)-Methylmalonyl-CoA <=> (S)-Methylmalonyl-CoA  (mitochondrion)
   Genes: MCEE

16. leucine transaminase, mitochondrial, EC 2.6.1.42, 2.6.1.6, 2.6.1.67
   2-Oxoglutarate + L-Leucine <=> 4-Methyl-2-oxopentanoate + L-Glutamate  (mitochondrion)
   Genes: BCAT2

17. 2-oxoisovalerate dehydrogenase (acylating; 4-methyl-2-oxopentaoate), mitochondrial, EC 1.2.1, 1.2.1.25
   4-Methyl-2-oxopentanoate + CoA + NAD+ => CO2 + Isovaleryl-CoA + NADH  (mitochondrion)
   Genes: (DBT) and (BCKDHB and BCKDHA) and (DLD) or (DBT) and (DLD) and (BCKDHB and BCKDHA)

18. acyl-CoA dehydrogenase (isovaleryl-CoA), mitochondrial, EC 1.3.8.4, 1.3.8.7, 1.3.99.10
   FAD + Isovaleryl-CoA => 3-Methylbut-2-enoyl-CoA + FADH2  (mitochondrion)
   Genes: IVD

19. methylcrotonoyl-CoA carboxylase, mitochondrial, EC 6.4.1.4
   3-Methylbut-2-enoyl-CoA + ATP + Bicarbonate <=> 3-Methylglutaconyl-CoA + ADP + H+ + Phosphate  (mitochondrion)
   Genes: MCCC1 and MCCC2

20. methylglutaconyl-CoA hydratase (reversible), mitochondrial, EC 4.2.1.18
   3-Methylglutaconyl-CoA + H2O <=> Hydroxymethylglutaryl-CoA  (mitochondrion)
   Genes: AUH

21. valine transaminase, mitochondiral
   2-Oxoglutarate + L-Valine <=> 3-Methyl-2-oxobutanoate + L-Glutamate  (mitochondrion)
   Genes: BCAT2

22. 2-oxoisovalerate dehydrogenase (acylating; 3-methyl-2-oxobutanoate), mitochondrial, EC 1.2.1.25
   3-Methyl-2-oxobutanoate + CoA + NAD+ => CO2 + Isobutyryl-CoA + NADH  (mitochondrion)
   Genes: (DBT) and (BCKDHB and BCKDHA) and (DLD) or (DBT) and (DLD) and (BCKDHB and BCKDHA)

23. acyl-CoA dehydrogenase (isobutyryl-CoA), mitochondrial, EC 1.3.8, 1.3.99.3
   FAD + Isobutyryl-CoA => 2-Methylprop-2-enoyl-CoA + FADH2  (mitochondrion)
   Genes: (ACADM) or (ACAD8)

24. 3-hydroxyacyl-CoA dehydratase (3-hydroxyisobutyryl-CoA) (mitochondria), EC 4.2.1.17
   2-Methylprop-2-enoyl-CoA + H2O <=> (S)-3-Hydroxyisobutyryl-CoA  (mitochondrion)
   Genes: (ECHS1) or (HADHA) and (HADHB)

25. 3-hydroxyisobutyryl-CoA hydrolase, mitochondrial, EC 3.1.2.4
   (S)-3-Hydroxyisobutyryl-CoA + H2O => 3-Hydroxy-2-methylpropanoate + CoA + H+  (mitochondrion)

26. 3-hydroxyisobutyrate dehydrogenase, mitochondrial, EC 1.1.1.31
   3-Hydroxy-2-methylpropanoate + NAD+ <=> 2-Methyl-3-oxopropanoate + H+ + NADH  (mitochondrion)
   Genes: HIBADH

27. methylmalonate-semialdehyde dehydrogenase, EC 1.2.1.27
   2-Methyl-3-oxopropanoate + CoA + NAD+ => CO2 + NADH + Propanoyl-CoA  (mitochondrion)
   Genes: ALDH6A1

28. malonate-semialdehyde dehydrogenase (acetylating), mitochondrial, EC 1.2.1.18
   2-Methyl-3-oxopropanoate + CoA + NAD+ => H+ + (R)-Methylmalonyl-CoA + NADH  (mitochondrion)

29. methylmalonyl-CoA mutase, EC 5.4.99.2
   (R)-Methylmalonyl-CoA <=> Succinyl-CoA  (mitochondrion)
   Genes: MMUT

30. 3-oxoacid CoA-transferase, EC 2.8.3.5
   Acetoacetate + Succinyl-CoA <=> Acetoacetyl-CoA + Succinate  (mitochondrion)
   Genes: (OXCT1) or (OXCT2)